One carbon pool by folate in Yarrowia lipolytica
Subsystem of Genome-scale model of Yarrowia lipolytica W29 (yhong075-sketch/iyali26_gem), a genome-scale metabolic model of Yarrowia lipolytica. It holds 14 reactions and 10 genes.

1. methylenetetrahydrofolate dehydrogenase (NAD), EC 1.5.1.15
   NAD + 5,10-methylenetetrahydrofolate → H+_p+1 + NADH + 5,10-methenyl-THF  (cytoplasm)
   Genes: YALI1_B15928g [YALI1B15928g]
   Rhea 22812, 22813; KEGG R01220; MetaNetX MNXR188456

2. 5,10-methylenetetrahydrofolate reductase (NADPH), EC 1.5.1.20
   H+_p+1 + NADPH + 5,10-methylenetetrahydrofolate → NADP(+)_C21H28N7O17P3 + 5-methyltetrahydrofolate  (cytoplasm)
   Genes: YALI1_B19021g [YALI1B19021g] or COBRAProtein60 [YALI1B00578g]

3. methylenetetrahydrofolate dehydrogenase (NADP), EC 1.5.1.5, 3.5.4.9, 6.3.4.3
   NADP(+)_C21H28N7O17P3 + 5,10-methylenetetrahydrofolate ⇌ NADPH + 5,10-methenyl-THF + 2 H+_p+1  (cytoplasm)
   Genes: COBRAProtein347 [YALI1E01589g] or YALI1_F38386g [YALI1F38386g]
   Rhea 22812, 22813; KEGG R01220; MetaNetX MNXR188456

4. 5-formethyltetrahydrofolate cyclo-ligase, EC 6.3.3.2
   ATP + 5-formyltetrahydrofolic acid + H+_p+1 → phosphate + ADP + 5,10-methenyl-THF  (cytoplasm)
   Genes: YALI1_D01489g [YALI1D01489g]
   Rhea 10488, 10489; KEGG R02301; MetaNetX MNXR153621

5. methenyltetrahydrofolate cyclohydrolase, EC 3.5.4.9, 1.5.1.5, 6.3.4.3
   H2O + 5,10-methenyl-THF ⇌ H+_p+1 + 10-formyl-THF  (cytoplasm)
   Genes: COBRAProtein347 [YALI1E01589g] or YALI1_F38386g [YALI1F38386g]
   MetaNetX MNXR180529

6. dihydrofolate:NADP+ oxidoreductase, EC 1.5.1.3
   NADP(+)_C21H28N7O17P3 + dihydrofolic acid + 5 H+_p+1 → NADPH + THF  (cytoplasm)
   Genes: YALI1_C17947g [YALI1C17947g]
   Rhea 31103, 31104; KEGG R02236; MetaNetX MNXR97400 Closed in the default model.

7. formate-tetrahydrofolate ligase, EC 6.3.4.3, 1.5.1.5, 3.5.4.9
   formate + ATP + THF → phosphate + ADP + 10-formyl-THF + 2 H+_p+1  (cytoplasm)
   Genes: COBRAProtein347 [YALI1E01589g] or YALI1_F38386g [YALI1F38386g]
   Rhea 20221, 20222; KEGG R00943; MetaNetX MNXR191099

8. empty, EC 2.1.2.2
   H2O + 5,10-methenyl-THF + 5-phospho-ribosyl-glycineamide → 5'-phosphoribosyl-N-formylglycineamide + THF  (cytoplasm)
   Genes: YALI1_D03865g [YALI1D03865g]

9. methylenetetrahydrofolate dehydrogenase (NADP), EC 1.5.1.5, 3.5.4.9, 6.3.4.3
   5,10-methylenetetrahydrofolate + NADP(+)_C21H28N7O17P3 ⇌ NADPH + 5,10-methenyl-THF + 2 H+_p+1  (mitochondria)
   Genes: COBRAProtein347 [YALI1E01589g] or YALI1_F38386g [YALI1F38386g]
   Rhea 22812, 22813; KEGG R01220; MetaNetX MNXR188456

10. methenyltetrahydrifikate cyclohydrolase, EC 3.5.4.9, 1.5.1.5, 6.3.4.3
   H2O + 5,10-methenyl-THF ⇌ H+_p+1 + 10-formyl-THF  (mitochondria)
   Genes: COBRAProtein347 [YALI1E01589g] or YALI1_F38386g [YALI1F38386g]
   Rhea 34767, 34768; KEGG R02300; MetaNetX MNXR153595

11. dihydrofolate:NADP+ oxidoreductase, EC 1.5.1.3
   NADP(+)_C21H28N7O17P3 + dihydrofolic acid + 5 H+_p+1 → THF + NADPH  (mitochondria)
   Genes: YALI1_C17947g [YALI1C17947g]
   Rhea 31103, 31104; KEGG R02236; MetaNetX MNXR97400 Closed in the default model.

12. formate-tetrahydrofolate ligase, EC 6.3.4.3, 1.5.1.5, 3.5.4.9
   ATP + THF + formate → phosphate + ADP + 10-formyl-THF + 2 H+_p+1  (mitochondria)
   Genes: COBRAProtein347 [YALI1E01589g] or YALI1_F38386g [YALI1F38386g]
   Rhea 20221, 20222; KEGG R00943; MetaNetX MNXR191099

13. methionyl-tRNA formyltransferase, EC 2.1.2.9
   10-formyl-THF + Met-tRNA(Met) → H+_p+1 + THF + fMet-tRNA(fMet)  (mitochondria)
   Genes: YALI1_F10110g [YALI1F10110g]
   MetaNetX MNXR153587

14. tetrahydrofolate aminomethyltransferase, EC 2.1.2.10
   H2O + 5,10-methenyl-THF → H+_p+1 + 5-formyltetrahydrofolic acid  (mitochondria)
   Genes: YALI1_F04082g [YALI1F04082g]
   Rhea 34767, 34768; KEGG R02300; MetaNetX MNXR153595